Cardiolipin Biosynthesis CL(15:0/a-15:0/a-17:0/19:0) (SMP0222474)

Organism: Homo sapiens
Category: Metabolite Pathway / Metabolic

Summary
Cardiolipin (CL) is an important component of the inner mitochondrial membrane where it constitutes about 20% of the total lipid composition. It is essential for the optimal function of numerous enzymes that are involved in mitochondrial energy metabolism (Wikipedia). Cardiolipin biosynthesis occurs mainly in the mitochondria, but there also exists an alternative synthesis route for CDP-diacylglycerol that takes place in the endoplasmic reticulum. This second route may supplement this pathway. All membrane-localized enzymes are coloured dark green in the image. First, dihydroxyacetone phosphate (or glycerone phosphate) from glycolysis is used by the cytosolic enzyme glycerol-3-phosphate dehydrogenase [NAD(+)] to synthesize sn-glycerol 3-phosphate. Second, the mitochondrial outer membrane enzyme glycerol-3-phosphate acyltransferase esterifies an acyl-group to the sn-1 position of sn-glycerol 3-phosphate to form 1-acyl-sn-glycerol 3-phosphate (lysophosphatidic acid or LPA). Third, the enzyme 1-acyl-sn-glycerol-3-phosphate acyltransferase converts LPA into phosphatidic acid (PA or 1,2-diacyl-sn-glycerol 3-phosphate) by esterifying an acyl-group to the sn-2 position of the glycerol backbone. PA is then transferred to the inner mitochondrial membrane to continue cardiolipin synthesis. Fourth, magnesium-dependent phosphatidate cytidylyltransferase catalyzes the conversion of PA into CDP-diacylglycerol. Fifth, CDP-diacylglycerol--glycerol-3-phosphate 3-phosphatidyltransferase synthesizes phosphatidylglycerophosphate (PGP). Sixth, phosphatidylglycerophosphatase and protein-tyrosine phosphatase dephosphorylates PGP to form phosphatidylglycerol (PG). Last, cardiolipin synthase catalyzes the synthesis of cardiolipin by transferring a phosphatidyl group from a second CDP-diacylglycerol to PG. It requires a divalent metal cation cofactor.

Reactions among these elements
1. Dihydroxyacetone phosphate + NADH => Glycerol 3-phosphate + NAD; catalysed by Glycerol-3-phosphate dehydrogenase [NAD(+)], cytoplasmic (GPD1)
2. CDP-DG(15:0/15:0) + Glycerol 3-phosphate => PGP(15:0/15:0) + Cytidine monophosphate; catalysed by CDP-diacylglycerol--glycerol-3-phosphate 3-phosphatidyltransferase, mitochondrial

Proteins
Glycerol-3-phosphate dehydrogenase [NAD(+)], cytoplasmic (GPD1, P21695); 1-Acyl-sn-glycerol-3-phosphate acyltransferase epsilon (AGPAT5, Q9NUQ2); Phosphatidate cytidylyltransferase 2 (CDS2, O95674); CDP-diacylglycerol--glycerol-3-phosphate 3-phosphatidyltransferase, mitochondrial (PGS1, Q32NB8); Phosphatidylglycerophosphatase and protein-tyrosine phosphatase 1 (PTPMT1, Q8WUK0); Cardiolipin synthase (CRLS1, Q9UJA2); Glycerol-3-phosphate acyltransferase

Genes in the diagram
GPAM

Metabolites
CDP-DG(15:0/15:0); Coenzyme A; Cytidine monophosphate; Cytidine triphosphate; Dihydroxyacetone phosphate; Glycerol 3-phosphate; Hydrogen Ion; LysoPA(15:0/0:0); NAD; NADH; Oleoyl-CoA; PA(15:0/15:0); PG(16:0/16:0); PGP(15:0/15:0); Phosphate; Pyrophosphate; Tetradecanoyl-CoA ; Water

References
PMID 16678169, PMID 21173190, PMID 22409430, PMID 16460752, PMID 24549054, PMID 7772607, PMID 14702039, PMID 17974005